One subsystem of AGORA2 Bacillus velezensis UCMB5036, a genome-scale metabolic model of Bacillus velezensis UCMB5036, version 2.01: 21 reactions and 15 genes.

reaction | equation | compartment | EC | gene rule | PMID
4-amino-4-deoxychorismate synthase | chorismate + L-glutamine -> 4-amino-4-deoxychorismate + L-glutamate | cytosol | 2.6.1.85 | Bacillus_velezensis_UCMB5036__.RAST.CDS.79 or Bacillus_velezensis_UCMB5036__.RAST.CDS.79 or Bacillus_velezensis_UCMB5036__.RAST.CDS.78 | -
4-aminobenzoate synthase | 4-amino-4-deoxychorismate -> 4-Aminobenzoate + H+ + Pyruvate | cytosol | 4.1.3.38 | Bacillus_velezensis_UCMB5036__.RAST.CDS.80 | -
dihydropteroate synthase | 2-Amino-4-hydroxy-6-hydroxymethyl-7,8-dihydropteridine + 4-Aminobenzoate -> Dihydropteroate + H2O | cytosol | 2.5.1.15 | Bacillus_velezensis_UCMB5036__.RAST.CDS.81 | -
dihydrofolate synthase | ATP + Dihydropteroate + L-glutamate -> ADP + 7,8-Dihydrofolate + H+ + phosphate | cytosol | 6.3.2.12 | Bacillus_velezensis_UCMB5036__.RAST.CDS.2588 and Bacillus_velezensis_UCMB5036__.RAST.CDS.2588 | -
dihydrofolate reductase | 7,8-Dihydrofolate + NADP+ <-> Folate + NADPH | cytosol | 1.5.1.3 | Bacillus_velezensis_UCMB5036__.RAST.CDS.3238 or Bacillus_velezensis_UCMB5036__.RAST.CDS.2028 | -
Dihydrofolate Reductase | 7,8-Dihydrofolate + H+ + NADPH <-> NADP+ + 5,6,7,8-Tetrahydrofolate | cytosol | 1.5.1.3 | Bacillus_velezensis_UCMB5036__.RAST.CDS.3238 or Bacillus_velezensis_UCMB5036__.RAST.CDS.2028 | -
TetrahydrofolateL-glutamate gamma-ligase (ADP-forming) | ATP + L-glutamate + 5,6,7,8-Tetrahydrofolate -> ADP + H+ + phosphate + Tetrahydrofolyl-[Glu](2) | cytosol | 6.3.2.17 | Bacillus_velezensis_UCMB5036__.RAST.CDS.2588 and Bacillus_velezensis_UCMB5036__.RAST.CDS.2588 | -
dihydropteroate synthase | 2-Amino-4-hydroxy-6-hydroxymethyl-7,8-dihydropteridine diphosphate + 4-Aminobenzoate -> Dihydropteroate + Diphosphate | cytosol | 2.5.1.15 | Bacillus_velezensis_UCMB5036__.RAST.CDS.81 | -
Folylpolyglutamate Synthetase (10Fthf) | 10-Formyltetrahydrofolate + ATP + 4 L-glutamate -> 10-formyltetrahydrofolate-[Glu](5) + ADP + 3 H2O + H+ + phosphate | cytosol | 6.3.2.17 | Bacillus_velezensis_UCMB5036__.RAST.CDS.2588 and Bacillus_velezensis_UCMB5036__.RAST.CDS.2588 | -
alkaline phosphatase (Dihydroneopterin) | 7,8-dihydroneopterin 3-triphosphate(4-) + 3 H2O -> Dihydroneopterin + 2 H+ + 3 phosphate | cytosol | 3.1.3.1 | Bacillus_velezensis_UCMB5036__.RAST.CDS.902 | -
dihydroneopterin aldolase | Dihydroneopterin -> 2-Amino-4-hydroxy-6-hydroxymethyl-7,8-dihydropteridine + glycolaldehyde | cytosol | 4.1.2.25 | Bacillus_velezensis_UCMB5036__.RAST.CDS.82 | -
2-amino-4-hydroxy-6-hydroxymethyldihydropteridine diphosphokinase | 2-Amino-4-hydroxy-6-hydroxymethyl-7,8-dihydropteridine + ATP -> 2-Amino-4-hydroxy-6-hydroxymethyl-7,8-dihydropteridine diphosphate + AMP + H+ | cytosol | 2.7.6.3 | Bacillus_velezensis_UCMB5036__.RAST.CDS.83 | -
5-Formethyltetrahydrofolate Cyclo-Ligase | 5-formyltetrahydrofolate(2-) + ATP -> ADP + 5,10-Methenyltetrahydrofolate + phosphate | cytosol | 6.3.3.2 | Bacillus_velezensis_UCMB5036__.RAST.CDS.2366 | -
Methenyltetrahydrofolate Cyclohydrolase | H2O + 5,10-Methenyltetrahydrofolate <-> 10-Formyltetrahydrofolate + H+ | cytosol | 3.5.4.9 | Bacillus_velezensis_UCMB5036__.RAST.CDS.2308 and Bacillus_velezensis_UCMB5036__.RAST.CDS.2308 | -
formyltetrahydrofolate deformylase | 10-Formyltetrahydrofolate + H2O -> Formate + H+ + 5,6,7,8-Tetrahydrofolate | cytosol | 3.5.1.10 | Bacillus_velezensis_UCMB5036__.RAST.CDS.1281 | -
Methylenetetrahydrofolate Dehydrogenase (NADP) | 5,10-Methylenetetrahydrofolate + NADP+ <-> 5,10-Methenyltetrahydrofolate + NADPH | cytosol | 1.5.1.5 | Bacillus_velezensis_UCMB5036__.RAST.CDS.2308 and Bacillus_velezensis_UCMB5036__.RAST.CDS.2308 | -
methylenetetrahydrofolate reductase NADPH2 | 5-Methyltetrahydrofolate + NADP+ <-> 2 H+ + 5,10-Methylenetetrahydrofolate + NADPH | cytosol | 1.5.1.20 | Bacillus_velezensis_UCMB5036__.RAST.CDS.1045 | -
GTP 7, 8-8, 9-Dihydrolase | GTP + H2O -> Formamidopyrimidine nucleoside triphosphate | cytosol | 3.5.4.16 | Bacillus_velezensis_UCMB5036__.RAST.CDS.2130 | -
Formamidopyrimidine Nucleoside Triphosphate 7, 8-8, 9-Dihydrolase | Formamidopyrimidine nucleoside triphosphate + H2O -> 2,5-Diaminopyrimidine nucleoside triphosphate + Formate + H+ | cytosol | 3.5.4.16 | Bacillus_velezensis_UCMB5036__.RAST.CDS.2130 | -
GTP 7, 8-8, 9-Dihydrolase | 2,5-Diaminopyrimidine nucleoside triphosphate -> 2,5-Diamino-6-(5-triphosphoryl-3,4-trihydroxy-2-oxopentyl)- amino-4-oxopyrimidine | cytosol | 3.5.4.16 | Bacillus_velezensis_UCMB5036__.RAST.CDS.2130 | -
2-Amino-4-Hydroxy-6- (Erythro-1, 2, 3-Trihydroxypropyl) Dihydropteridine Triphosphate 7, 8-8, 9-Dihydrolase | 7,8-dihydroneopterin 3-triphosphate(4-) + H2O -> 2,5-Diamino-6-(5-triphosphoryl-3,4-trihydroxy-2-oxopentyl)- amino-4-oxopyrimidine | cytosol | 3.5.4.16 | Bacillus_velezensis_UCMB5036__.RAST.CDS.2130 | -

Subsystem: Folate metabolism